AGORA2 Lactobacillus iners UPII 143 D: Respiration
Organism: Lactobacillus iners UPII 143 D
8 reactions and 10 genes.
Reactions are grouped by the subsystem they have in other AGORA2 strains.

- ADP [cytoplasm] + 4 proton [extracellular] + hydrogenphosphate [cytoplasm] → ATP [cytoplasm] + Water [cytoplasm] + 3 proton [cytoplasm]. ATP synthase (four protons for one ATP) (EC 3.6.3.14), encoded by HMPREF0522_RS02350 and HMPREF0522_RS02360 and unknown gene and HMPREF0522_RS02365 and unknown gene and HMPREF0522_RS02370 and unknown genes and HMPREF0522_RS02355.
- 2 Fe2+ + proton + Nicotinamide adenine dinucleotide ⇌ 2 Fe3+ + Nicotinamide adenine dinucleotide - reduced in the cytoplasm. Fe2 NAD oxidoreductase, encoded by HMPREF0522_RS01995.
- proton + Nicotinamide adenine dinucleotide - reduced + Riboflavin → Nicotinamide adenine dinucleotide + Reduced riboflavin in the cytoplasm. flavin reductase (NAD) (EC 1.5.1.36, 1.5.1.41), encoded by HMPREF0522_RS02665.
- Reduced ferredoxin + Nicotinamide adenine dinucleotide phosphate ⇌ Oxidized ferredoxin + proton + Nicotinamide adenine dinucleotide phosphate - reduced in the cytoplasm. ferredoxin oxidoreductase (EC 1.18.1.2), encoded by WP_006737373.1.
- 4.5 proton [cytoplasm] + Nicotinamide adenine dinucleotide - reduced [cytoplasm] + Ubiquinone-8 [cytoplasm] → 3.5 proton [extracellular] + Nicotinamide adenine dinucleotide [cytoplasm] + Ubiquinol-8 [cytoplasm]. NADH dehydrogenase (ubiquinone-8 & 3.5 protons) (EC 1.6.5.3), encoded by WP_006734380.1.
- 3 proton [cytoplasm] + Menaquinone 8 [cytoplasm] + Nicotinamide adenine dinucleotide - reduced [cytoplasm] → 2 proton [extracellular] + Menaquinol 8 [cytoplasm] + Nicotinamide adenine dinucleotide [cytoplasm]. NADH dehydrogenase (menaquinone-8 & 2 protons) (EC 1.6.5.3), encoded by WP_006734380.1.
- 2-Demethylmenaquinone 8 [cytoplasm] + 3.8 proton [cytoplasm] + Nicotinamide adenine dinucleotide - reduced [cytoplasm] → 2-Demethylmenaquinol 8 [cytoplasm] + 2.8 proton [extracellular] + Nicotinamide adenine dinucleotide [cytoplasm]. NADH dehydrogenase (demethylmenaquinone-8 & 2.8 protons) (EC 1.6.5.3), encoded by WP_006734380.1.
- Glycerol 3-phosphate + Chinone ⇌ Dihydroxyacetone phosphate + Hydroquinone in the cytoplasm. sn-glycerol 3-phosphate:quinone oxidoreductase, encoded by WP_006733564.1.

Genes: HMPREF0522_RS02350, HMPREF0522_RS02360, HMPREF0522_RS02365, HMPREF0522_RS02370, HMPREF0522_RS02355, HMPREF0522_RS01995, HMPREF0522_RS02665, WP_006737373.1, WP_006734380.1, WP_006733564.1